Folate biosynthesis in Streptosporangium roseum DSM 43021
Subsystem of KBase model GCF_000024865.1, a genome-scale metabolic model of Streptosporangium roseum DSM 43021. It holds 13 reactions and 14 genes.
The model file names no subsystems; reactions are grouped by the subsystem or pathway that their identifiers have in BiGG, VMH, KEGG or MetaCyc, so a group may be only a fragment of its pathway.

reaction | equation | compartment | EC | gene rule | PMID
rxn01257_c0: chorismate:L-glutamine aminotransferase | L-Glutamine + Chorismate <=> L-Glutamate + ADC | cytosol | 2.6.1.85 | (SROS_RS00540 and SROS_RS18265) or SROS_RS19340 or (SROS_RS29680 and SROS_RS18265) | -
rxn01603_c0: 7,8-dihydropteroate:L-glutamate ligase (ADP-forming) | ATP + L-Glutamate + Dihydropteroate => ADP + Phosphate + H+ + Dihydrofolate | cytosol | 6.3.2.12, 6.3.2.17 | SROS_RS35120 | -
rxn00689_c0: Tetrahydrofolate:L-glutamate gamma-ligase (ADP-forming) | ATP + L-Glutamate + Tetrahydrofolate => ADP + Phosphate + H+ + THF-L-glutamate | cytosol | 6.3.2.17 | SROS_RS35120 | -
rxn03841_c0: 4-amino-4-deoxychorismate pyruvate-lyase | ADC => Pyruvate + H+ + ABEE | cytosol | 4.1.3.38 | SROS_RS24595 and SROS_RS18270 and SROS_RS29675 | -
rxn02201_c0: 2-amino-4-hydroxy-6-hydroxymethyl-7,8-dihydropteridine-diphosphate:4-aminobenzoate 2-amino-4-hydroxydihydropteridine-6-methenyltransferase | ABEE + 2-Amino-4-hydroxy-6-hydroxymethyl-7-8-dihydropteridinediphosphate => PPi + H+ + Dihydropteroate | cytosol | 2.5.1.15 | SROS_RS44290 | -
rxn02200_c0: 2-amino-4-hydroxy-6-hydroxymethyl-7,8-dihydropteridine:4-aminobenzoate 2-amino-4-hydroxydihydropteridine-6-methenyltransferase | ABEE + 6-hydroxymethyl dihydropterin <=> H2O + Dihydropteroate | cytosol | 2.5.1.15 | SROS_RS44290 | -
rxn00302_c0: GTP 8,9-hydrolase | H2O + GTP => Formamidopyrimidine nucleoside triphosphate | cytosol | 3.5.4.16 | SROS_RS44295 | -
rxn03419_c0: formamidopyrimidine nucleoside triphosphate amidohydrolase | H2O + Formamidopyrimidine nucleoside triphosphate <=> Formate + H+ + 2,5-Diaminopyrimidine nucleoside triphosphate | cytosol | 3.5.4.16 | SROS_RS44295 | -
rxn03421_c0: 2,5-Diaminopyrimidine nucleoside triphosphate mutase | 2,5-Diaminopyrimidine nucleoside triphosphate <=> 2,5-Diamino-6-(5'-triphosphoryl-3',4'-trihydroxy-2'-oxopentyl)- amino-4-oxopyrimidine | cytosol | 3.5.4.16 | SROS_RS44295 | -
rxn03174_c0: 2-Amino-4-hydroxy-6-(erythro-1,2,3-trihydroxypropyl) dihydropteridine triphosphate hydrolase | 2,5-Diamino-6-(5'-triphosphoryl-3',4'-trihydroxy-2'-oxopentyl)- amino-4-oxopyrimidine => H2O + 7,8-Dihydroneopterin 3'-triphosphate | cytosol | 3.5.4.16 | SROS_RS44295 | -
rxn03167_c0: 2-Amino-4-hydroxy-6-(erythro-1,2,3-trihydroxypropyl) dihydropteridine triphosphate phosphohydrolase (alkaline optimum) | 3 H2O + 7,8-Dihydroneopterin 3'-triphosphate => 3 Phosphate + 3 H+ + Dihydroneopterin | cytosol | 3.1.3.1 | SROS_RS46245 and SROS_RS46200 | -
rxn02504_c0: 2-amino-4-hydroxy-6-(D-erythro-1,2,3-trihydroxypropyl)-7,8-dihydropteridine glycolaldehyde-lyase | Dihydroneopterin <=> Glycolaldehyde + 6-hydroxymethyl dihydropterin | cytosol | 4.1.2.25 | SROS_RS44280 | -
rxn02503_c0: ATP:2-amino-4-hydroxy-6-hydroxymethyl-7,8-dihydropteridine 6'-pyrophosphotransferase | ATP + 6-hydroxymethyl dihydropterin <=> AMP + H+ + 2-Amino-4-hydroxy-6-hydroxymethyl-7-8-dihydropteridinediphosphate | cytosol | 2.7.6.3 | SROS_RS44275 | -

Genes: SROS_RS44290, SROS_RS44280, SROS_RS44295, SROS_RS44275, SROS_RS46245, SROS_RS46200, SROS_RS24595, SROS_RS18270, SROS_RS29675, SROS_RS00540, SROS_RS18265, SROS_RS19340, SROS_RS29680, SROS_RS35120